Galactose metabolism in Marinobacter hydrocarbonoclasticus ATCC 49840
Subsystem of Path2Models BMID000000142542, a genome-scale metabolic model of Marinobacter hydrocarbonoclasticus ATCC 49840. It holds 9 reactions and 6 genes.
The model assigns no subsystems; reactions are grouped by the KEGG pathway of their KEGG reaction, so a group may be only a fragment of its pathway. Arrows are two-way because the pipeline did not curate directions.

1. alpha-D-Glucose 1-phosphate 1,6-phosphomutase, EC 5.4.2.10, 5.4.2.2, 5.4.2.5, 5.4.2.6, 5.4.2.8
   alpha-D-glucose 6-phosphate(2-) <-> alpha-D-glucose 1-phosphate(2-)  (intracellular)
   Genes: MARHY_RS19055 [MARHY3461]
   KEGG R00959

2. UTP:alpha-D-glucose-1-phosphate uridylyltransferase, EC 2.7.7.9
   H(+) + diphosphate(3-) + UDP-D-glucose(2-) <-> H(+) + UTP (3-) + alpha-D-glucose 1-phosphate(2-)  (intracellular)
   Genes: galU [MARHY1623]
   KEGG R00289

3. UTP:D-Tagatose 6-phosphate 1-phosphotransferase, EC 2.7.1.11
   2 H(+) + D-tagatose 1,6-bisphosphate + UDP <-> UTP (3-) + D-tagatofuranose 6-phosphate(2-)  (intracellular)
   Genes: MARHY_RS04050 [MARHY0845]
   KEGG R03238

4. ATP:D-tagatose-6-phosphate 1-phosphotransferase, EC 2.7.1.11, 2.7.1.144, 2.7.1.145, 2.7.1.56
   H(+) + D-tagatose 1,6-bisphosphate + ADP <-> ATP + D-tagatofuranose 6-phosphate(2-)  (intracellular)
   Genes: MARHY_RS04050 [MARHY0845]
   KEGG R03236

5. CTP:D-Tagatose 6-phosphate 1-phosphotransferase, EC 2.7.1.11
   2 H(+) + D-tagatose 1,6-bisphosphate + CDP <-> CTP(3-) + D-tagatofuranose 6-phosphate(2-)  (intracellular)
   Genes: MARHY_RS04050 [MARHY0845]
   KEGG R03237

6. ITP:D-Tagatose 6-phosphate 1-phosphotransferase, EC 2.7.1.11
   2 H(+) + D-tagatose 1,6-bisphosphate + IDP <-> ITP(3-) + D-tagatofuranose 6-phosphate(2-)  (intracellular)
   Genes: MARHY_RS04050 [MARHY0845]
   KEGG R03239

7. ATP:alpha-D-glucose 6-phosphotransferase, EC 2.7.1.1, 2.7.1.2
   H(+) + alpha-D-glucose 6-phosphate(2-) + ADP <-> ATP + alpha-D-glucose  (intracellular)
   Genes: glk [MARHY1475]
   KEGG R01786

8. alpha-D-Glucose 6-phosphate phosphohydrolase, EC 3.1.3.9
   H2O + alpha-D-glucose 6-phosphate(2-) <-> phosphate + alpha-D-glucose  (intracellular)
   Genes: glk [MARHY1475]
   KEGG R01788

9. UDP-glucose 4-epimerase, EC 5.1.3.2
   UDP-D-glucose(2-) <-> UDP-alpha-D-galactose  (intracellular)
   Genes: galE [MARHY1584] or MARHY_RS08000 [MARHY1667]
   KEGG R00291